Path2Models BMID000000141648: Glycerolipid metabolism
Organism: Corynebacterium ulcerans (strain BR-AD22)
11 reactions and 12 genes.
The model assigns no subsystems; reactions are grouped by the KEGG pathway of their KEGG reaction, so a group may be only a fragment of its pathway. Arrows are two-way because the pipeline did not curate directions.

1. ATP:(R)-glycerate 3-phosphotransferase, EC 2.7.1.31
   H(+) + 3-phospho-D-glycerate + ADP <-> D-glycerate + ATP  (intracellular)
   Genes: CULC22_01460

2. D-Glyceraldehyde:NAD+ oxidoreductase, EC 1.2.1.3
   H2O + D-glyceraldehyde + NAD(+) <-> 2 H(+) + NADH(2-) + D-glycerate  (intracellular)
   Genes: MetaCyc_GHG6_2170_MONOMER

3. glycerol:NAD+ 2-oxidoreductase, EC 1.1.1.1, 1.1.1.14, 1.1.1.287, 1.1.1.6, 1.1.99.22
   H(+) + NADH(2-) + glycerone <-> NAD(+) + alditol  (intracellular)
   Genes: CULC22_01877

4. ATP:glycerol 3-phosphotransferase, EC 2.7.1.30
   H(+) + sn-glycerol 3-phosphate(2-) + ADP <-> ATP + alditol  (intracellular)
   Genes: CULC22_00139 or MetaCyc_GHG6_140_MONOMER or MetaCyc_GHG6_141_MONOMER

5. glycerol:NADP+ 2-oxidoreductase (glycerone-forming), EC 1.1.1.-, 1.1.1.156
   H(+) + glycerone + NADPH <-> NADP(+) + alditol  (intracellular)
   Genes: CULC22_01877

6. sn-glycerol-3-phosphate phosphohydrolase, EC 3.1.3.21
   H2O + sn-glycerol 3-phosphate(2-) <-> alditol + phosphate  (intracellular)
   Genes: CULC22_00139

7. 1-acylglycerol acylhydrolase, EC 3.1.1.23, 3.1.1.79
   H2O + a monoacylglycerol <-> H(+) + fatty acid anion + alditol  (intracellular)

8. triacylglycerol acylhydrolase, EC 3.1.1.3, 3.1.1.34, 3.1.1.79
   H2O + a triacylglycerol <-> H(+) + 1,2-diacyl-sn-glycerol + fatty acid anion  (intracellular)
   Genes: MetaCyc_GHG6_115_MONOMER

9. acyl-CoA:1-acyl-sn-glycerol-3-phosphate 2-O-acyltransferase, EC 2.3.1.51
   a 1,2-diacylglycerol-3-phosphate + CoA <-> 1-acyl-sn-glycerol 3-phosphate + acyl-CoA  (intracellular)
   Genes: CULC22_01534 or MetaCyc_GHG6_1567_MONOMER

10. acyl-CoA:sn-glycerol-3-phosphate 1-O-acyltransferase, EC 2.3.1.15
   CoA + 1-acyl-sn-glycerol 3-phosphate <-> acyl-CoA + sn-glycerol 3-phosphate(2-)  (intracellular)

11. ATP:glycerone phosphotransferase, EC 2.7.1.29
   H(+) + ADP + glycerone phosphate <-> ATP + glycerone  (intracellular)
   Genes: CULC22_01133 or CULC22_01134 or MetaCyc_GHG6_1157_MONOMER